Path2Models BMID000000142778: Pyruvate metabolism
Organism: Chlamydia psittaci 84/55
18 reactions and 20 genes.
The model assigns no subsystems; reactions are grouped by the KEGG pathway of their KEGG reaction, so a group may be only a fragment of its pathway. Arrows are two-way because the pipeline did not curate directions.

1. Acetyl-CoA:carbon-dioxide ligase (ADP-forming), EC 6.4.1.2
   H(+) + malonyl-CoA(5-) + ADP + phosphate <=> acetyl-CoA(4-) + ATP + bicarbonate  (intracellular)
   Genes: B595_0399 or B595_0438 or B595_0641 or B595_0642

2. acetyl-CoA:enzyme N6-(dihydrolipoyl)lysine S-acetyltransferase, EC 2.3.1.12
   dihydrolipoylprotein + acetyl-CoA(4-) <=> CoA + [Dihydrolipoyllysine-residue acetyltransferase] S-acetyldihydrolipoyllysine  (intracellular)
   Genes: B595_0553 or B595_0554 or B595_0555 or B595_1068

3. R03270, EC 1.2.4.1
   H(+) + [Dihydrolipoyllysine-residue acetyltransferase] S-acetyldihydrolipoyllysine + Thiamine diphosphate <=> 2-Hydroxyethyl-ThPP + Enzyme N6-(lipoyl)lysine  (intracellular)
   Genes: B595_0554 or B595_0555 or B595_0553 or B595_1068

4. pyruvate:thiamin diphosphate acetaldehydetransferase (decarboxylating), EC 1.2.4.1, 2.2.1.6, 4.1.1.1
   H(+) + H(+) + pyruvate + Thiamine diphosphate <=> CO(2) + 2-Hydroxyethyl-ThPP  (intracellular)
   Genes: B595_0554 or B595_0555 or B595_0553 or B595_1068

5. GTP:oxaloacetate carboxy-lyase (adding GTP;phosphoenolpyruvate-forming), EC 4.1.1.32
   H(+) + oxaloacetate + GTP <=> CO(2) + GDP(2-) + phosphoenolpyruvate  (intracellular)
   Genes: B595_1050

6. ITP:oxaloacetate carboxy-lyase (adding ITP; phosphoenolpyruvate-forming), EC 4.1.1.32, 4.1.1.49
   H(+) + CO(2) + phosphoenolpyruvate + IDP <=> ITP(3-) + oxaloacetate  (intracellular)
   Genes: B595_1050

7. (S)-malate:NAD+ oxidoreductase, EC 1.1.1.299, 1.1.1.37, 1.1.1.38
   H(+) + NADH(2-) + oxaloacetate <=> NAD(+) + (S)-malate  (intracellular)
   Genes: B595_0841

8. (S)-malate hydro-lyase (fumarate-forming), EC 4.2.1.2
   H2O + fumarate(2-) <=> (S)-malate  (intracellular)
   Genes: B595_0858

9. (S)-malate:NADP+ oxidoreductase, EC 1.1.1.299, 1.1.1.82
   H(+) + oxaloacetate + NADPH <=> NADP(+) + (S)-malate  (intracellular)
   Genes: B595_0841

10. enzyme N6-(dihydrolipoyl)lysine:NAD+ oxidoreductase, EC 1.8.1.4
   H(+) + NADH(2-) + Enzyme N6-(lipoyl)lysine <=> dihydrolipoylprotein + NAD(+)  (intracellular)
   Genes: B595_1068 or B595_0252 or B595_0488 or B595_0489 or B595_0380 or B595_0553 or B595_0554 or B595_0555

11. ATP:oxaloacetate carboxy-lyase (transphosphorylating;phosphoenolpyruvate-forming), EC 4.1.1.49
   CO(2) + ADP + phosphoenolpyruvate <=> ATP + oxaloacetate  (intracellular)
   Genes: B595_1050

12. phosphate:oxaloacetate carboxy-lyase (adding phosphate;phosphoenolpyruvate-forming), EC 4.1.1.31
   H(+) + oxaloacetate + phosphate <=> CO(2) + H2O + phosphoenolpyruvate  (intracellular)
   Genes: B595_1050

13. pyruvate:ferredoxin 2-oxidoreductase (CoA-acetylating), EC 1.2.7.-, 1.2.7.1
   H(+) + CO(2) + reduced ferredoxin + acetyl-CoA(4-) <=> CoA + oxidized ferredoxin + pyruvate  (intracellular)
   Genes: B595_0553 or B595_0554 or B595_0555 or B595_1068

14. ATP:pyruvate 2-O-phosphotransferase, EC 2.7.1.40
   pyruvate + ATP <=> H(+) + ADP + phosphoenolpyruvate  (intracellular)
   Genes: B595_0779 or B595_0140

15. NTP:pyruvate O2-phosphotransferase, EC 2.7.1.40
   pyruvate + ribonucleoside triphosphate <=> ribonucleoside diphosphate + phosphoenolpyruvate  (intracellular)
   Genes: B595_0779

16. ATP:pyruvate,water phosphotransferase, EC 2.7.9.2
   H2O + pyruvate + ATP <=> 2 H(+) + AMP + phosphoenolpyruvate + phosphate  (intracellular)
   Genes: B595_0779

17. Acetyl-CoA:formate C-acetyltransferase, EC 1.97.1.4, 2.3.1.54
   CoA + pyruvate <=> acetyl-CoA(4-) + formate  (intracellular)
   Genes: B595_0553 or B595_0554 or B595_0555 or B595_1068

18. Succinate:ubiquinone oxidoreductase, EC 1.3.5.1
   succinate(2-) + Ubiquinone <=> Ubiquinol + fumarate(2-)  (intracellular)
   Genes: B595_1110 or B595_1111 or B595_1112

Genes: B595_0554, B595_0555, B595_0553, B595_1068, B595_0779, B595_0140, B595_0252, B595_0488, B595_0489, B595_0380, B595_1050, B595_0858, B595_0841, B595_0399, B595_0438, B595_0641, B595_0642, B595_1110, B595_1111, B595_1112